Transport, extracellular in Serratia marcescens Db11 (part 1 of 2)
Subsystem of AGORA 1.03 Serratia marcescens Db11, a genome-scale metabolic model of Serratia marcescens Db11. It holds 237 reactions and 274 genes.

reaction | equation | compartment | EC | gene rule | PMID
S-Propane-1,2-diol facilitated transport | (S)-propane-1,2-diol [extracellular space] <-> (S)-propane-1,2-diol [cytosol] | several | - | - | -
meso-2,6-Diaminoheptanedioate transport via proton symport, reversible | meso-2,6-Diaminoheptanedioate [extracellular space] + H+ [extracellular space] <-> meso-2,6-Diaminoheptanedioate [cytosol] + H+ [cytosol] | several | - | - | -
3-Hydroxyphenylacetate transport in via proton symport reversible | 3-Hydroxyphenylacetate [extracellular space] + H+ [extracellular space] <-> 3-Hydroxyphenylacetate [cytosol] + H+ [cytosol] | several | - | - | -
(3,4-dihydroxyphenyl)acetate transport in via proton symport reversible | (3,4-dihydroxyphenyl)acetate [extracellular space] + H+ [extracellular space] <-> (3,4-dihydroxyphenyl)acetate [cytosol] + H+ [cytosol] | several | - | - | -
L-Dopa transport in via proton symport | L-dopa [extracellular space] + H+ [extracellular space] -> L-dopa [cytosol] + H+ [cytosol] | several | - | - | -
3-Methyl-2-oxopentanoate transport via proton symport reversible | 3-methyl-2-oxopentanoate [extracellular space] + H+ [extracellular space] <-> 3-methyl-2-oxopentanoate [cytosol] + H+ [cytosol] | several | - | - | -
4-aminobenzoic acid transport via proton symport | 4-Aminobenzoate [extracellular space] + H+ [extracellular space] -> 4-Aminobenzoate [cytosol] + H+ [cytosol] | several | - | - | -
4-Hydroxybenzoate transport via proton symport | 4-hydroxybenzoate [extracellular space] + H+ [extracellular space] <-> 4-hydroxybenzoate [cytosol] + H+ [cytosol] | several | - | - | -
L-Dopa transport in via proton symport | 5-hydroxy-L-tryptophan [extracellular space] + H+ [extracellular space] -> 5-hydroxy-L-tryptophan [cytosol] + H+ [cytosol] | several | - | - | -
Acetaldehyde Reversible Transport | acetaldehyde [extracellular space] <-> acetaldehyde [cytosol] | several | - | - | -
acgam[c] transport via proton symport | N-acetyl-D-glucosamine [extracellular space] + H+ [extracellular space] <-> N-acetyl-D-glucosamine [cytosol] + H+ [cytosol] | several | - | - | -
N-Acetyl-D-glucosamine transport via PEP:Pyr PTS | N-acetyl-D-glucosamine [extracellular space] + Phosphoenolpyruvate [cytosol] -> N-acetyl-D-glucosamine 6-phosphate(2-) [cytosol] + pyruvate [cytosol] | several | - | g.245248.CDS.2882 and g.245248.CDS.473 and unknown gene and g.245248.CDS.473 | -
R acetoin diffusion | (R)-Acetoin [extracellular space] <-> (R)-Acetoin [cytosol] | several | - | - | -
Acetate Reversible Transport via Proton Symport | acetate [extracellular space] + H+ [extracellular space] <-> acetate [cytosol] + H+ [cytosol] | several | - | - | -
Adenosine Transport Cnt3 | Adenosine [extracellular space] + H+ [extracellular space] <-> Adenosine [cytosol] + H+ [cytosol] | several | - | g.245248.CDS.4582 | -
Adenosylcobalamin transport via ABC system | Adenosylcobalamin [extracellular space] + ATP [cytosol] + H2O [cytosol] -> Adenosylcobalamin [cytosol] + ADP [cytosol] + H+ [cytosol] + phosphate [cytosol] | several | - | (g.245248.CDS.2217 or g.245248.CDS.1904) and (g.245248.CDS.1056 or g.245248.CDS.642) and g.245248.CDS.1560 | -
2-oxoglutarate reversible transport via symport | 2-Oxoglutarate [extracellular space] + H+ [extracellular space] <-> 2-Oxoglutarate [cytosol] + H+ [cytosol] | several | - | g.245248.CDS.479 or g.245248.CDS.3475 | -
L-alanyl-L-aspartate transport via ABC system | L-alanyl-L-aspartate [extracellular space] + ATP [cytosol] + H2O [cytosol] -> ADP [cytosol] + L-alanyl-L-aspartate [cytosol] + H+ [cytosol] + phosphate [cytosol] | several | - | (g.245248.CDS.2071 or g.245248.CDS.1271) or (g.245248.CDS.2307 or g.245248.CDS.1381 or g.245248.CDS.2844) or g.245248.CDS.2231 or (g.245248.CDS.2574 or g.245248.CDS.4236 or g.245248.CDS.2002 or g.245248.CDS.183 or g.245248.CDS.115 or g.245248.CDS.4139 or g.245248.CDS.2212) or (g.245248.CDS.2994 or g.245248.CDS.1645 or g.245248.CDS.2517 or g.245248.CDS.740 or g.245248.CDS.1161 or g.245248.CDS.1801) | -
L-alanyl-L-glutamine transport via ABC system | L-alanyl-L-glutamine [extracellular space] + ATP [cytosol] + H2O [cytosol] -> ADP [cytosol] + L-alanyl-L-glutamine [cytosol] + H+ [cytosol] + phosphate [cytosol] | several | - | (g.245248.CDS.1271 or g.245248.CDS.2071) or (g.245248.CDS.2844 or g.245248.CDS.1381 or g.245248.CDS.2307) or g.245248.CDS.2231 or (g.245248.CDS.115 or g.245248.CDS.4139 or g.245248.CDS.2002 or g.245248.CDS.183 or g.245248.CDS.4236 or g.245248.CDS.2574 or g.245248.CDS.2212) or (g.245248.CDS.1801 or g.245248.CDS.1161 or g.245248.CDS.2517 or g.245248.CDS.740 or g.245248.CDS.2994 or g.245248.CDS.1645) | -
L-alanyl-L-glutamate transport via ABC system | L-alanyl-L-glutamate [extracellular space] + ATP [cytosol] + H2O [cytosol] -> ADP [cytosol] + L-alanyl-L-glutamate [cytosol] + H+ [cytosol] + phosphate [cytosol] | several | - | (g.245248.CDS.1271 or g.245248.CDS.2071) or (g.245248.CDS.1381 or g.245248.CDS.2307 or g.245248.CDS.2844) or g.245248.CDS.2231 or (g.245248.CDS.4236 or g.245248.CDS.2574 or g.245248.CDS.115 or g.245248.CDS.4139 or g.245248.CDS.2002 or g.245248.CDS.183 or g.245248.CDS.2212) or (g.245248.CDS.1645 or g.245248.CDS.2994 or g.245248.CDS.2517 or g.245248.CDS.740 or g.245248.CDS.1161 or g.245248.CDS.1801) | -
L-alanylglycine transport via ABC system | L-alanylglycine [extracellular space] + ATP [cytosol] + H2O [cytosol] -> ADP [cytosol] + L-alanylglycine [cytosol] + H+ [cytosol] + phosphate [cytosol] | several | - | (g.245248.CDS.2071 or g.245248.CDS.1271) or (g.245248.CDS.1381 or g.245248.CDS.2307 or g.245248.CDS.2844) or g.245248.CDS.2231 or (g.245248.CDS.183 or g.245248.CDS.2002 or g.245248.CDS.4139 or g.245248.CDS.115 or g.245248.CDS.2574 or g.245248.CDS.4236 or g.245248.CDS.2212) or (g.245248.CDS.1161 or g.245248.CDS.1801 or g.245248.CDS.2994 or g.245248.CDS.1645 or g.245248.CDS.740 or g.245248.CDS.2517) | -
L-alanyl-L-histidine transport via ABC system | L-alanyl-L-histidine [extracellular space] + ATP [cytosol] + H2O [cytosol] -> ADP [cytosol] + L-alanyl-L-histidine [cytosol] + H+ [cytosol] + phosphate [cytosol] | several | - | (g.245248.CDS.1271 or g.245248.CDS.2071) or (g.245248.CDS.2307 or g.245248.CDS.1381 or g.245248.CDS.2844) or g.245248.CDS.2231 or (g.245248.CDS.2002 or g.245248.CDS.183 or g.245248.CDS.4139 or g.245248.CDS.115 or g.245248.CDS.2574 or g.245248.CDS.4236 or g.245248.CDS.2212) or (g.245248.CDS.2517 or g.245248.CDS.740 or g.245248.CDS.1645 or g.245248.CDS.2994 or g.245248.CDS.1801 or g.245248.CDS.1161) | -
L-alanyl-L-leucine transport via ABC system | L-alanyl-L-leucine [extracellular space] + ATP [cytosol] + H2O [cytosol] -> ADP [cytosol] + L-alanyl-L-leucine [cytosol] + H+ [cytosol] + phosphate [cytosol] | several | - | (g.245248.CDS.2071 or g.245248.CDS.1271) or (g.245248.CDS.2844 or g.245248.CDS.2307 or g.245248.CDS.1381) or g.245248.CDS.2231 or (g.245248.CDS.2212 or g.245248.CDS.4139 or g.245248.CDS.115 or g.245248.CDS.183 or g.245248.CDS.2002 or g.245248.CDS.4236 or g.245248.CDS.2574) or (g.245248.CDS.1161 or g.245248.CDS.1801 or g.245248.CDS.2994 or g.245248.CDS.1645 or g.245248.CDS.740 or g.245248.CDS.2517) | -
L-alanyl-L-threonine transport via ABC system | L-alanyl-L-threonine [extracellular space] + ATP [cytosol] + H2O [cytosol] -> ADP [cytosol] + L-alanyl-L-threonine [cytosol] + H+ [cytosol] + phosphate [cytosol] | several | - | (g.245248.CDS.1271 or g.245248.CDS.2071) or (g.245248.CDS.2307 or g.245248.CDS.1381 or g.245248.CDS.2844) or g.245248.CDS.2231 or (g.245248.CDS.2212 or g.245248.CDS.2002 or g.245248.CDS.183 or g.245248.CDS.115 or g.245248.CDS.4139 or g.245248.CDS.2574 or g.245248.CDS.4236) or (g.245248.CDS.2517 or g.245248.CDS.740 or g.245248.CDS.1645 or g.245248.CDS.2994 or g.245248.CDS.1801 or g.245248.CDS.1161) | -
L-Alanine Reversible Transport via Proton Symport | L-alanine [extracellular space] + H+ [extracellular space] <-> L-alanine [cytosol] + H+ [cytosol] | several | - | - | -
Allatoin transport in via proton symport | Allantoin [extracellular space] + H+ [extracellular space] <-> Allantoin [cytosol] + H+ [cytosol] | several | - | g.245248.CDS.3631 or g.245248.CDS.103 | -
arbutin transport via PEP:Pyr PTS | Arbutin [extracellular space] + Phosphoenolpyruvate [cytosol] -> Arbutin 6-phosphate [cytosol] + pyruvate [cytosol] | several | - | unknown gene and g.245248.CDS.4483 and g.245248.CDS.4483 and g.245248.CDS.4483 and g.245248.CDS.2882 | -
L-arabinose transport via proton symport | L-arabinose [extracellular space] + H+ [extracellular space] <-> L-arabinose [cytosol] + H+ [cytosol] | several | - | g.245248.CDS.617 | -
L-arginine transport via ABC system | L-argininium(1+) [extracellular space] + ATP [cytosol] + H2O [cytosol] -> ADP [cytosol] + L-argininium(1+) [cytosol] + H+ [cytosol] + phosphate [cytosol] | several | 3.6.3.21 | g.245248.CDS.444 or g.245248.CDS.709 or g.245248.CDS.989 or g.245248.CDS.594 | -
Y+Lat2 Utilized Transport | L-argininium(1+) [extracellular space] + Ornithine [cytosol] <-> L-argininium(1+) [cytosol] + Ornithine [extracellular space] | several | - | g.245248.CDS.1051 | -
ornithine transport via ABC system | ATP [cytosol] + H2O [cytosol] + Ornithine [extracellular space] -> ADP [cytosol] + H+ [cytosol] + Ornithine [cytosol] + phosphate [cytosol] | several | 3.6.3.21 | g.245248.CDS.399 | -
orntithine reversible transport in via proton symport | H+ [extracellular space] + Ornithine [extracellular space] <-> H+ [cytosol] + Ornithine [cytosol] | several | - | - | -
putrescine/ornithine antiporter | Ornithine [cytosol] + Putrescine [extracellular space] <-> Ornithine [extracellular space] + Putrescine [cytosol] | several | - | g.245248.CDS.4219 | -
L arginine transport in via proton symport | L-argininium(1+) [extracellular space] + H+ [extracellular space] -> L-argininium(1+) [cytosol] + H+ [cytosol] | several | - | - | -
L-asparagine reversible transport via proton symport | L-asparagine [extracellular space] + H+ [extracellular space] <-> L-asparagine [cytosol] + H+ [cytosol] | several | - | - | -
arsenite transport via diffusion | arsenite [extracellular space] <-> arsenite [cytosol] | several | - | g.245248.CDS.661 or g.245248.CDS.2729 | -
Arsenate transport via permease | arsenate [extracellular space] <-> arsenate [cytosol] | several | - | g.245248.CDS.2729 or g.245248.CDS.661 | -
L-aspartate transport via ABC system | L-aspartate(1-) [extracellular space] + ATP [cytosol] + H2O [cytosol] -> ADP [cytosol] + L-aspartate(1-) [cytosol] + H+ [cytosol] + phosphate [cytosol] | several | 3.6.3.21 | (g.245248.CDS.204 or g.245248.CDS.4674) and g.245248.CDS.440 and g.245248.CDS.117 and g.245248.CDS.962 | -
L-aspartate transport in via proton symport | L-aspartate(1-) [extracellular space] + H+ [extracellular space] -> L-aspartate(1-) [cytosol] + H+ [cytosol] | several | - | - | -
L-asparate transport via proton symport (3 H) | L-aspartate(1-) [extracellular space] + 3 H+ [extracellular space] -> L-aspartate(1-) [cytosol] + 3 H+ [cytosol] | several | - | g.245248.CDS.1907 and g.245248.CDS.4679 | -
Transport of (R)-3-hydroxybutanoate [extraorganism-cytosol](passive) | (R)-3-hydroxybutyrate [extracellular space] <-> (R)-3-hydroxybutyrate [cytosol] | several | - | g.245248.CDS.4379 | -
R R butanediol transport inout via diffusion reversible | R R 2 3 Butanediol [cytosol] <-> R R 2 3 Butanediol [extracellular space] | several | - | - | -
butanesulfonate transport via ABC system | ATP [cytosol] + butanesulfonate [extracellular space] + H2O [cytosol] -> ADP [cytosol] + butanesulfonate [cytosol] + H+ [cytosol] + phosphate [cytosol] | several | - | (g.245248.CDS.2924 or g.245248.CDS.1591 or g.245248.CDS.1662) and g.245248.CDS.1028 and g.245248.CDS.1112 | -
Calcium transport via proton antiport, irreversible | calcium(2+) [extracellular space] + H+ [cytosol] -> calcium(2+) [cytosol] + H+ [extracellular space] | several | - | g.245248.CDS.2042 | -
Cob(1)alamin transport via ABC system | ATP [cytosol] + Cob(I)alamin [extracellular space] + H2O [cytosol] -> ADP [cytosol] + Cob(I)alamin [cytosol] + H+ [cytosol] + phosphate [cytosol] | several | 3.6.3.33 | (g.245248.CDS.1904 or g.245248.CDS.2217) and g.245248.CDS.1560 and (g.245248.CDS.642 or g.245248.CDS.1056) and (g.245248.CDS.355 or g.245248.CDS.3764) | -
Cob(II)alamin transport via ABC system | ATP [cytosol] + Cob(II)alamin [extracellular space] + H2O [cytosol] -> ADP [cytosol] + Cob(II)alamin [cytosol] + H+ [cytosol] + phosphate [cytosol] | several | - | (g.245248.CDS.1056 or g.245248.CDS.642) and g.245248.CDS.1560 and (g.245248.CDS.2217 or g.245248.CDS.1904) | -
cadmium transport out via ABC system | ATP [cytosol] + Cadmium [cytosol] + H2O [cytosol] -> ADP [cytosol] + Cadmium [extracellular space] + H+ [cytosol] + phosphate [cytosol] | several | 3.6.3.3, 3.6.3.46 | g.245248.CDS.4281 or g.245248.CDS.493 | -
cadmium transport out via antiport, reversible | Cadmium [cytosol] + H+ [extracellular space] + potassium [extracellular space] <-> Cadmium [extracellular space] + H+ [cytosol] + potassium [cytosol] | several | - | g.245248.CDS.142 | -
potassium transport via uniport reversible (facilitated diffusion) | potassium [extracellular space] <-> potassium [cytosol] | several | - | g.245248.CDS.4399 or g.245248.CDS.41 or g.245248.CDS.761 | -
potassium proton antiporter irreversible | H+ [extracellular space] + potassium [cytosol] -> H+ [cytosol] + potassium [extracellular space] | several | - | g.245248.CDS.4407 or g.245248.CDS.3107 | -
H+/K+ Gastric/Non-Gastric P-ATPase And ABC ATPase | ATP [cytosol] + H2O [cytosol] + potassium [extracellular space] -> ADP [cytosol] + H+ [extracellular space] + potassium [cytosol] + phosphate [cytosol] | several | 3.6.3.10, 3.6.3.12 | g.245248.CDS.898 or g.245248.CDS.641 or g.245248.CDS.829 | -
Zinc transport out via antiport | H+ [extracellular space] + potassium [extracellular space] + Zinc [cytosol] <-> H+ [cytosol] + potassium [cytosol] + Zinc [extracellular space] | several | - | g.245248.CDS.142 | -
zinc transport via ABC system | ATP [cytosol] + H2O [cytosol] + Zinc [extracellular space] -> ADP [cytosol] + H+ [cytosol] + phosphate [cytosol] + Zinc [cytosol] | several | 3.6.3.5 | (g.245248.CDS.2717 or g.245248.CDS.710) and (g.245248.CDS.1 or g.245248.CDS.2153) and (g.245248.CDS.925 or g.245248.CDS.2952) | -
cellobiose transport via PEPPyr PTS | cellobiose [extracellular space] + Phosphoenolpyruvate [cytosol] -> 6-Phospho-beta-D-glucosyl-(1,4)-D-glucose [cytosol] + pyruvate [cytosol] | several | - | g.245248.CDS.323 and g.245248.CDS.3445 | -
L-cysteinylglycine transport via ABC system | ATP [cytosol] + L-cysteinylglycine [extracellular space] + H2O [cytosol] -> ADP [cytosol] + L-cysteinylglycine [cytosol] + H+ [cytosol] + phosphate [cytosol] | several | - | (g.245248.CDS.2071 or g.245248.CDS.1271) or (g.245248.CDS.2844 or g.245248.CDS.1381 or g.245248.CDS.2307) or g.245248.CDS.2231 or (g.245248.CDS.4139 or g.245248.CDS.115 or g.245248.CDS.183 or g.245248.CDS.2002 or g.245248.CDS.4236 or g.245248.CDS.2574 or g.245248.CDS.2212) or (g.245248.CDS.1801 or g.245248.CDS.1161 or g.245248.CDS.2517 or g.245248.CDS.740 or g.245248.CDS.2994 or g.245248.CDS.1645) | -
choline transport via proton symport, reversible | Choline [extracellular space] + H+ [extracellular space] <-> Choline [cytosol] + H+ [cytosol] | several | - | (g.245248.CDS.494 or g.245248.CDS.3202) or g.245248.CDS.3520 | -
CO2 Transporter via Diffusion | CO2 [extracellular space] <-> CO2 [cytosol] | several | - | unknown gene | -
cobalt transport in/out via permease (no H+) | Co2+ [cytosol] <-> Co2+ [extracellular space] | several | - | g.245248.CDS.1998 or g.245248.CDS.1947 or g.245248.CDS.4178 or g.245248.CDS.96 | -
cytosine transport in via proton symport | cytosine [extracellular space] + H+ [extracellular space] -> cytosine [cytosol] + H+ [cytosol] | several | - | (unknown gene and g.245248.CDS.3791) or (g.245248.CDS.103 or g.245248.CDS.3631) | -
Cyanate transport via proton symport | Cyanate [extracellular space] + H+ [extracellular space] -> Cyanate [cytosol] + H+ [cytosol] | several | - | g.245248.CDS.4388 | -
L-cysteine reversible transport via proton symport | L-cysteine [extracellular space] + H+ [extracellular space] <-> L-cysteine [cytosol] + H+ [cytosol] | several | - | - | -
Cytidine Transport in via Proton Symport, Reversible | Cytidine [extracellular space] + H+ [extracellular space] <-> Cytidine [cytosol] + H+ [cytosol] | several | - | g.245248.CDS.4582 | -
deoxyadenosine transport in via proton symport reversible | 2-deoxyadenosine [extracellular space] + H+ [extracellular space] <-> 2-deoxyadenosine [cytosol] + H+ [cytosol] | several | - | g.245248.CDS.4582 and unknown gene | -
D-Alanine Transport via Proton Symport | D-alanine [extracellular space] + H+ [extracellular space] <-> D-alanine [cytosol] + H+ [cytosol] | several | - | (g.245248.CDS.1306 or g.245248.CDS.1809) or ((g.245248.CDS.1306 or g.245248.CDS.1809) and unknown gene) | -
deoxycytidine transport in via proton symport reversible | Deoxycytidine [extracellular space] + H+ [extracellular space] <-> Deoxycytidine [cytosol] + H+ [cytosol] | several | - | g.245248.CDS.4582 | -
deoxyguanosine transport in via proton symport | Deoxyguanosine [extracellular space] + H+ [extracellular space] -> Deoxyguanosine [cytosol] + H+ [cytosol] | several | - | g.245248.CDS.4582 | -
deoxyinosine transport in via proton symport | Deoxyinosine [extracellular space] + H+ [extracellular space] -> Deoxyinosine [cytosol] + H+ [cytosol] | several | - | g.245248.CDS.4582 | -
Dopamine transport out via proton symport | dopaminium(1+) [cytosol] + H+ [cytosol] -> dopaminium(1+) [extracellular space] + H+ [extracellular space] | several | - | - | -
Deoxyribose transport via ABC system | ATP [cytosol] + 2-deoxy-D-ribose [extracellular space] + H2O [cytosol] -> ADP [cytosol] + 2-deoxy-D-ribose [cytosol] + H+ [cytosol] + phosphate [cytosol] | several | - | (g.245248.CDS.2070 or g.245248.CDS.2260 or g.245248.CDS.1311 or g.245248.CDS.4148 or g.245248.CDS.3886 or g.245248.CDS.1008) and g.245248.CDS.4058 and (g.245248.CDS.1419 or g.245248.CDS.1624 or g.245248.CDS.3249 or g.245248.CDS.4640 or g.245248.CDS.3014 or g.245248.CDS.2246 or g.245248.CDS.2512) and (g.245248.CDS.4221 or g.245248.CDS.1616) | -
d_Serine transport via proton symport | H+ [extracellular space] + D-serine [extracellular space] <-> H+ [cytosol] + D-serine [cytosol] | several | - | g.245248.CDS.1809 or g.245248.CDS.1306 | -
deoxyuridine transport in via proton symport | Deoxyuridine [extracellular space] + H+ [extracellular space] -> Deoxyuridine [cytosol] + H+ [cytosol] | several | - | g.245248.CDS.4582 | -
D-Lactate Transport via Proton Symport | H+ [extracellular space] + (R)-lactate [extracellular space] <-> H+ [cytosol] + (R)-lactate [cytosol] | several | - | - | -
Na+ lactate / malate H+ antiporter | H+ [cytosol] + (R)-lactate [extracellular space] + (S)-malate(2-) [cytosol] + Sodium [extracellular space] <-> H+ [extracellular space] + (R)-lactate [cytosol] + (S)-malate(2-) [extracellular space] + Sodium [cytosol] | several | - | g.245248.CDS.3389 or g.245248.CDS.3069 | -
malate-H+/na1[c]-lactate antiporter | 2 H+ [extracellular space] + (S)-lactate [cytosol] + (S)-malate(2-) [extracellular space] + Sodium [cytosol] <-> 2 H+ [cytosol] + (S)-lactate [extracellular space] + (S)-malate(2-) [cytosol] + Sodium [extracellular space] | several | - | g.245248.CDS.3389 or g.245248.CDS.3069 | -
L-lactate reversible transport via proton symport irreversible | H+ [extracellular space] + (S)-lactate [extracellular space] -> H+ [cytosol] + (S)-lactate [cytosol] | several | - | - | -
na1[c]/malate symporter | (S)-malate(2-) [extracellular space] + Sodium [extracellular space] <-> (S)-malate(2-) [cytosol] + Sodium [cytosol] | several | - | (g.245248.CDS.3389 or g.245248.CDS.3069) or g.245248.CDS.479 | -
L malate transport in via proton symport | H+ [extracellular space] + (S)-malate(2-) [extracellular space] -> H+ [cytosol] + (S)-malate(2-) [cytosol] | several | - | g.245248.CDS.479 | -
ethanesulfonate transport via ABC system | ATP [cytosol] + ethanesulfonate [extracellular space] + H2O [cytosol] -> ADP [cytosol] + ethanesulfonate [cytosol] + H+ [cytosol] + phosphate [cytosol] | several | - | (g.245248.CDS.1662 or g.245248.CDS.2924 or g.245248.CDS.1591) and g.245248.CDS.1028 and g.245248.CDS.1112 | -
Ethanol Reversible Transport | ethanol [extracellular space] <-> ethanol [cytosol] | several | - | - | -
iron (II) transport via ABC system | ATP [cytosol] + Fe2+ [extracellular space] + H2O [cytosol] -> ADP [cytosol] + Fe2+ [cytosol] + H+ [cytosol] + phosphate [cytosol] | several | - | g.245248.CDS.3451 | -
Fe2 NAD oxidoreductase | 2 Fe2+ + H+ + NAD+ <-> 2 Fe3+ + NADH | cytosol | - | g.245248.CDS.161 or g.245248.CDS.1780 | -
iron (III) transport via ABC system | ATP [cytosol] + Fe3+ [extracellular space] + H2O [cytosol] -> ADP [cytosol] + Fe3+ [cytosol] + H+ [cytosol] + phosphate [cytosol] | several | 3.6.3.30 | unknown gene | -
iron III transport | Fe3+ [extracellular space] -> Fe3+ [cytosol] | several | - | g.245248.CDS.2221 and g.245248.CDS.2532 | -
Ferrichrome transport via ABC module | ATP [cytosol] + Ferrichrome [extracellular space] + H2O [cytosol] -> ADP [cytosol] + Ferrichrome [cytosol] + H+ [cytosol] + phosphate [cytosol] | several | - | g.245248.CDS.3985 and unknown gene and g.245248.CDS.3322 and g.245248.CDS.3116 | -
iron (III) dicitrate transport via ABC system | ATP [cytosol] + 2 Citrate [extracellular space] + Fe3+ [extracellular space] + H2O [cytosol] -> ADP [cytosol] + 2 Citrate [cytosol] + Fe3+ [cytosol] + H+ [cytosol] + phosphate [cytosol] | several | - | (g.245248.CDS.175 or g.245248.CDS.2219) or g.245248.CDS.860 | -
Citrate transport via succinate antiport | Citrate [extracellular space] + Succinate [cytosol] <-> Citrate [cytosol] + Succinate [extracellular space] | several | - | g.245248.CDS.2150 | -
Active Transport | Citrate [extracellular space] + H+ [extracellular space] <-> Citrate [cytosol] + H+ [cytosol] | several | - | - | -
Succintate transport via proton symport (3 H) | 3 H+ [extracellular space] + Succinate [extracellular space] -> 3 H+ [cytosol] + Succinate [cytosol] | several | - | g.245248.CDS.1907 and g.245248.CDS.4679 | -
succinate transport via proton symport | H+ [extracellular space] + Succinate [extracellular space] <-> H+ [cytosol] + Succinate [cytosol] | several | - | - | -
formate transport in via proton symport | Formate [extracellular space] + H+ [extracellular space] <-> Formate [cytosol] + H+ [cytosol] | several | - | - | -
D-fructose transport via PEP:Pyr PTS | D-Fructose [extracellular space] + Phosphoenolpyruvate [cytosol] -> D-Fructose 1-phosphate [cytosol] + pyruvate [cytosol] | several | - | g.245248.CDS.2497 and unknown gene and g.245248.CDS.2882 and g.245248.CDS.2970 and g.245248.CDS.2497 | -
L-fucose transport via proton symport (2 per proton) | 2 L-fucose [extracellular space] + H+ [extracellular space] <-> 2 L-fucose [cytosol] + H+ [cytosol] | several | - | - | -
fumarate reversible transport via symport | Fumarate [extracellular space] + H+ [extracellular space] <-> Fumarate [cytosol] + H+ [cytosol] | several | - | g.245248.CDS.994 | -
D-galactonate transport via proton symport, reversible | D-Galactonate [extracellular space] + H+ [extracellular space] <-> D-Galactonate [cytosol] + H+ [cytosol] | several | - | g.245248.CDS.2384 or g.245248.CDS.3612 or g.245248.CDS.3114 | -
Galactitol transport via PEP:Pyr PTS | galactitol [extracellular space] + Phosphoenolpyruvate [cytosol] -> Galactitol 1-phosphate [cytosol] + pyruvate [cytosol] | several | - | unknown genes and g.245248.CDS.2882 and unknown gene | -
galacturonate transport in via proton symport | D-Galacturonate [cytosol] + H+ [cytosol] <-> D-Galacturonate [extracellular space] + H+ [extracellular space] | several | - | g.245248.CDS.3440 or g.245248.CDS.2878 | -
D-galactose transport via ABC system | ATP [cytosol] + D-Galactose [extracellular space] + H2O [cytosol] -> ADP [cytosol] + D-Galactose [cytosol] + H+ [cytosol] + phosphate [cytosol] | several | 3.6.3.17 | g.245248.CDS.9 and g.245248.CDS.11 and (g.245248.CDS.1067 or g.245248.CDS.869) | -
D-Galactose Transport via Proton Symport | D-Galactose [extracellular space] + 2 H+ [extracellular space] <-> D-Galactose [cytosol] + 2 H+ [cytosol] | several | - | g.245248.CDS.617 | -
D-glucosamine transport via PEP:Pyr PTS | D-Glucosamine [extracellular space] + Phosphoenolpyruvate [cytosol] -> D-Glucosamine 6-phosphate [cytosol] + pyruvate [cytosol] | several | - | unknown gene and g.245248.CDS.2882 | -
glucosamine transport (proton symport) | D-Glucosamine [extracellular space] + H+ [extracellular space] <-> D-Glucosamine [cytosol] + H+ [cytosol] | several | - | - | -
Glycoaldehydye reversible transport | glycolaldehyde [extracellular space] <-> glycolaldehyde [cytosol] | several | - | - | -
D-gluconate transport via proton symport, reversible | D-gluconate [extracellular space] + H+ [extracellular space] <-> D-gluconate [cytosol] + H+ [cytosol] | several | - | g.245248.CDS.3291 | -
glucuronate transport in via proton symport | D-glucuronate [extracellular space] + H+ [extracellular space] <-> D-glucuronate [cytosol] + H+ [cytosol] | several | - | g.245248.CDS.3440 or g.245248.CDS.2878 | -
D-glucose transport via ABC system | ATP [cytosol] + D-glucose [extracellular space] + H2O [cytosol] -> ADP [cytosol] + D-glucose [cytosol] + H+ [cytosol] + phosphate [cytosol] | several | 3.6.3.17 | - | -
D-glucose transport via PEP:Pyr PTS | D-glucose [extracellular space] + Phosphoenolpyruvate [cytosol] -> D-Glucose 6-phosphate [cytosol] + pyruvate [cytosol] | several | - | (g.245248.CDS.1915 and g.245248.CDS.2628 and g.245248.CDS.1915) or (g.245248.CDS.1915 and g.245248.CDS.2882 and g.245248.CDS.2628 and unknown gene and g.245248.CDS.1915) or ((g.245248.CDS.1595 or g.245248.CDS.1807 or g.245248.CDS.616) and (g.245248.CDS.1595 or g.245248.CDS.1807 or g.245248.CDS.616)) | -
L-glutamine transport via ABC system | ATP [cytosol] + L-glutamine [extracellular space] + H2O [cytosol] -> ADP [cytosol] + L-glutamine [cytosol] + H+ [cytosol] + phosphate [cytosol] | several | 3.6.3.21 | unknown genes and (g.245248.CDS.379 or g.245248.CDS.314) | -
L-glutamine reversible transport via proton symport | L-glutamine [extracellular space] + H+ [extracellular space] <-> L-glutamine [cytosol] + H+ [cytosol] | several | - | - | -
L-glutamate transport via ABC system | ATP [cytosol] + L-glutamate(1-) [extracellular space] + H2O [cytosol] -> ADP [cytosol] + L-glutamate(1-) [cytosol] + H+ [cytosol] + phosphate [cytosol] | several | 3.6.3.21 | g.245248.CDS.440 and g.245248.CDS.962 and g.245248.CDS.117 and (g.245248.CDS.4674 or g.245248.CDS.204) | -
L-glutamate transport via proton symport, reversible | L-glutamate(1-) [extracellular space] + H+ [extracellular space] <-> L-glutamate(1-) [cytosol] + H+ [cytosol] | several | - | g.245248.CDS.4377 | -
Glycyl-L-asparagine transport via ABC system | ATP [cytosol] + Glycyl-L-asparagine [extracellular space] + H2O [cytosol] -> ADP [cytosol] + Glycyl-L-asparagine [cytosol] + H+ [cytosol] + phosphate [cytosol] | several | - | (g.245248.CDS.2071 or g.245248.CDS.1271) or (g.245248.CDS.2307 or g.245248.CDS.1381 or g.245248.CDS.2844) or g.245248.CDS.2231 or (g.245248.CDS.2212 or g.245248.CDS.2002 or g.245248.CDS.183 or g.245248.CDS.115 or g.245248.CDS.4139 or g.245248.CDS.2574 or g.245248.CDS.4236) or (g.245248.CDS.740 or g.245248.CDS.2517 or g.245248.CDS.1645 or g.245248.CDS.2994 or g.245248.CDS.1801 or g.245248.CDS.1161) | -
Glycyl-L-aspartate transport via ABC system | ATP [cytosol] + Glycyl-L-aspartate [extracellular space] + H2O [cytosol] -> ADP [cytosol] + Glycyl-L-aspartate [cytosol] + H+ [cytosol] + phosphate [cytosol] | several | - | (g.245248.CDS.2071 or g.245248.CDS.1271) or (g.245248.CDS.2307 or g.245248.CDS.1381 or g.245248.CDS.2844) or g.245248.CDS.2231 or (g.245248.CDS.4236 or g.245248.CDS.2574 or g.245248.CDS.115 or g.245248.CDS.4139 or g.245248.CDS.2002 or g.245248.CDS.183 or g.245248.CDS.2212) or (g.245248.CDS.1161 or g.245248.CDS.1801 or g.245248.CDS.2994 or g.245248.CDS.1645 or g.245248.CDS.2517 or g.245248.CDS.740) | -
Glycine betaine transport via ABC system | ATP [cytosol] + glycine betaine [extracellular space] + H2O [cytosol] -> ADP [cytosol] + glycine betaine [cytosol] + H+ [cytosol] + phosphate [cytosol] | several | - | (g.245248.CDS.3635 or g.245248.CDS.1195 or g.245248.CDS.788) or g.245248.CDS.3394 | -
Glycine betaine transport via proton symport, reversible | glycine betaine [extracellular space] + H+ [extracellular space] <-> glycine betaine [cytosol] + H+ [cytosol] | several | - | g.245248.CDS.3520 | -
sn-Glycerol 3-phosphate transport via ABC system | ATP [cytosol] + Glycerol 3-phosphate [extracellular space] + H2O [cytosol] -> ADP [cytosol] + Glycerol 3-phosphate [cytosol] + H+ [cytosol] + phosphate [cytosol] | several | 3.6.3.20 | g.245248.CDS.4567 or g.245248.CDS.4505 or g.245248.CDS.4276 or g.245248.CDS.4359 | -
glycerol-3-phosphate transport in via proton symport | Glycerol 3-phosphate [extracellular space] + H+ [extracellular space] <-> Glycerol 3-phosphate [cytosol] + H+ [cytosol] | several | - | g.245248.CDS.4305 | -
Gly-Cys ABC transporter | ATP [cytosol] + Gly-Cys [extracellular space] + H2O [cytosol] -> ADP [cytosol] + Gly-Cys [cytosol] + H+ [cytosol] + phosphate [cytosol] | several | - | (g.245248.CDS.1271 or g.245248.CDS.2071) or (g.245248.CDS.2844 or g.245248.CDS.1381 or g.245248.CDS.2307) or g.245248.CDS.2231 or (g.245248.CDS.2212 or g.245248.CDS.183 or g.245248.CDS.2002 or g.245248.CDS.115 or g.245248.CDS.4139 or g.245248.CDS.2574 or g.245248.CDS.4236) or (g.245248.CDS.2517 or g.245248.CDS.740 or g.245248.CDS.1645 or g.245248.CDS.2994 or g.245248.CDS.1801 or g.245248.CDS.1161) | -
Glycerol Transport via Channel | Glycerol [cytosol] <-> Glycerol [extracellular space] | several | - | g.245248.CDS.4322 | -
Glycyl-L-glutamine transport via ABC system | ATP [cytosol] + Glycyl-L-glutamine [extracellular space] + H2O [cytosol] -> ADP [cytosol] + Glycyl-L-glutamine [cytosol] + H+ [cytosol] + phosphate [cytosol] | several | - | (g.245248.CDS.2071 or g.245248.CDS.1271) or (g.245248.CDS.2844 or g.245248.CDS.2307 or g.245248.CDS.1381) or g.245248.CDS.2231 or (g.245248.CDS.2212 or g.245248.CDS.2002 or g.245248.CDS.183 or g.245248.CDS.4139 or g.245248.CDS.115 or g.245248.CDS.2574 or g.245248.CDS.4236) or (g.245248.CDS.2994 or g.245248.CDS.1645 or g.245248.CDS.2517 or g.245248.CDS.740 or g.245248.CDS.1161 or g.245248.CDS.1801) | -
Glycyl-L-glutamate transport via ABC system | ATP [cytosol] + Glycyl-L-glutamate [extracellular space] + H2O [cytosol] -> ADP [cytosol] + Glycyl-L-glutamate [cytosol] + H+ [cytosol] + phosphate [cytosol] | several | - | (g.245248.CDS.1271 or g.245248.CDS.2071) or (g.245248.CDS.1381 or g.245248.CDS.2307 or g.245248.CDS.2844) or g.245248.CDS.2231 or (g.245248.CDS.2212 or g.245248.CDS.4139 or g.245248.CDS.115 or g.245248.CDS.2002 or g.245248.CDS.183 or g.245248.CDS.4236 or g.245248.CDS.2574) or (g.245248.CDS.2517 or g.245248.CDS.740 or g.245248.CDS.2994 or g.245248.CDS.1645 or g.245248.CDS.1801 or g.245248.CDS.1161) | -